Mannan Metabolism in an organism or community that the file does not name
Subsystem of NT5022 (franciscozorrilla/melanie_screen_GEMs), a genome-scale metabolic model of an organism or community that the file does not name. It holds 7 reactions and 1 gene.
The model file names no subsystems; reactions are grouped by the subsystem or pathway that their identifiers have in BiGG, VMH, KEGG or MetaCyc, so a group may be only a fragment of its pathway.

reaction | equation | compartment | EC | gene rule | PMID
Hydrolysis of galactomannan | 3 H2O + Galactomannan(n=4 repeat units mannose, alpha-1,4 man) => D-Galactose + 3 D-Mannose | cytosol | - | NZ_CP028341_1_1692 | -
Hydrolysis of galactomannan | 5 H2O + Galactomannan(n=6 repeat units mannose, alpha-1,4 man) => 2 D-Galactose + 4 D-Mannose | cytosol | - | NZ_CP028341_1_1692 | -
Hydrolysis of glucomannan | 3 H2O + Glucomannan (n=4 repeat units, glc beta-1,4 man) => D-Glucose + 3 D-Mannose | cytosol | - | NZ_CP028341_1_1692 | -
Hydrolysis of glucomannan | 5 H2O + Glucomannan (n=6 repeat units, glc beta-1,4 man) => 2 D-Glucose + 4 D-Mannose | cytosol | - | NZ_CP028341_1_1692 | -
Mannase | H2O + Mannotetraose => D-Mannose + Mannotriose (beta-1,4) | cytosol | - | NZ_CP028341_1_1692 | -
Mannase | H2O + Mannotriose (beta-1,4) => D-Mannose + Mannobiose (beta-1,4) | cytosol | - | NZ_CP028341_1_1692 | -
Mannase | H2O + Mannobiose (beta-1,4) => 2 D-Mannose | cytosol | - | NZ_CP028341_1_1692 | -